Bile acid metabolism in Campylobacter jejuni subsp jejuni 2008 988
Subsystem of AGORA2 Campylobacter jejuni subsp jejuni 2008 988, a genome-scale metabolic model of Campylobacter jejuni subsp jejuni 2008 988, version 2.01. It holds 4 reactions and 2 genes.

reaction | equation | compartment | EC | gene rule | PMID
DHOCEHL: 7alpha,12alpha-dihydroxy-3-oxochol-4-enoate hydro-lyase | 7alpha,12alpha-Dihydroxy-3-oxochol-4-enoate ⇌ Water + 12alpha-Hydroxy-3-oxochola-4,6-dienoate | cytosol | - | WP_002860116.1 | -
GDCABSHepp: Glycodeoxycholate hydrolysis by bile salt hydrolase (EC 3.5.1.24), periplasmatic | Glycodeoxycholic Acid + Water → deoxycholic acid + Glycine + proton | periplasm | - | - | -
HC01459OR: rxn03289 | 3alpha,7alpha,12alpha,24-Tetrahydroxy-5beta-cholestanoyl-CoA + Nicotinamide adenine dinucleotide ⇌ 3alpha,7alpha,12alpha-trihydroxy-24-oxo-5beta-cholestan-26-oyl-CoA(4-) + proton + Nicotinamide adenine dinucleotide - reduced | cytosol | - | WP_002858316.1 | -
TDCABSHepp: Taurodeoxycholate hydrolysis by bile salt hydrolase (EC 3.5.1.24), periplasmatic | Water + Taurodeoxycholic acid → deoxycholic acid + Taurine | periplasm | - | - | -